# Metabolic pathways - Aquihabitans sp. G128 (part 1 of 7)
KEGG pathway aqz01100
Organism: Aquihabitans sp. G128 (Prokaryotes > Bacteria > Actinomycetota > Aquihabitans)
Derived from the reference map by orthology, which does not show that the pathway is active here.
Class: Pathway map

## Fatty acid biosynthesis, elongation (module M00083, complete in this genome)
1. Acetyl-[acyl-carrier protein] + Malonyl-[acyl-carrier protein] <=> Acetoacetyl-[acp]. Acetyl-[acyl-carrier protein] + Malonyl-[acyl-carrier protein] <=> Acetoacetyl-[acp] + CO2 + Acyl-carrier protein (R04355, EC 2.3.1.179). Catalysed by 3-oxoacyl-[acyl-carrier-protein] synthase II: fabF (KSP35_01020).
2. Acetoacetyl-[acp] <=> (3R)-3-Hydroxybutanoyl-[acyl-carrier protein]. (3R)-3-Hydroxybutanoyl-[acyl-carrier protein] + NADP+ <=> Acetoacetyl-[acp] + NADPH + H+ (R04533, EC 1.1.1.100). Catalysed by 3-oxoacyl-[acyl-carrier protein] reductase: KSP35_00980, fabG (KSP35_01030).
3. (3R)-3-Hydroxybutanoyl-[acyl-carrier protein] <=> But-2-enoyl-[acyl-carrier protein]. (3R)-3-Hydroxybutanoyl-[acyl-carrier protein] <=> But-2-enoyl-[acyl-carrier protein] + H2O (R04428, EC 4.2.1.59). Catalysed by 3-hydroxyacyl-[acyl-carrier-protein] dehydratase: fabZ (KSP35_01050).
4. But-2-enoyl-[acyl-carrier protein] <=> Butyryl-[acp]. Butyryl-[acp] + NADP+ <=> But-2-enoyl-[acyl-carrier protein] + NADPH + H+ (R04430, EC 1.3.1.104). Catalysed by enoyl-[acyl-carrier protein] reductase III: KSP35_11145.
5. Butyryl-[acp] + Malonyl-[acyl-carrier protein] <=> 3-Oxohexanoyl-[acp]. Butyryl-[acp] + Malonyl-[acyl-carrier protein] <=> 3-Oxohexanoyl-[acp] + CO2 + Acyl-carrier protein (R04952, EC 2.3.1.179). Catalysed by 3-oxoacyl-[acyl-carrier-protein] synthase II: fabF.
6. 3-Oxohexanoyl-[acp] <=> (3R)-3-Hydroxyhexanoyl-[acyl-carrier protein]. (3R)-3-Hydroxyhexanoyl-[acyl-carrier protein] + NADP+ <=> 3-Oxohexanoyl-[acp] + NADPH + H+ (R04953, EC 1.1.1.100). Catalysed by 3-oxoacyl-[acyl-carrier protein] reductase: KSP35_00980, fabG.
7. (3R)-3-Hydroxyhexanoyl-[acyl-carrier protein] <=> trans-Hex-2-enoyl-[acp]. (3R)-3-Hydroxyhexanoyl-[acyl-carrier protein] <=> trans-Hex-2-enoyl-[acp] + H2O (R04954, EC 4.2.1.59). Catalysed by 3-hydroxyacyl-[acyl-carrier-protein] dehydratase: fabZ.
8. trans-Hex-2-enoyl-[acp] <=> Hexanoyl-[acp]. Hexanoyl-[acp] + NADP+ <=> trans-Hex-2-enoyl-[acp] + NADPH + H+ (R04956, EC 1.3.1.104). Catalysed by enoyl-[acyl-carrier protein] reductase III: KSP35_11145.
9. Hexanoyl-[acp] + Malonyl-[acyl-carrier protein] <=> 3-Oxooctanoyl-[acp]. Hexanoyl-[acp] + Malonyl-[acyl-carrier protein] <=> 3-Oxooctanoyl-[acp] + CO2 + Acyl-carrier protein (R04957, EC 2.3.1.179). Catalysed by 3-oxoacyl-[acyl-carrier-protein] synthase II: fabF.
10. 3-Oxooctanoyl-[acp] <=> (3R)-3-Hydroxyoctanoyl-[acyl-carrier protein]. (3R)-3-Hydroxyoctanoyl-[acyl-carrier protein] + NADP+ <=> 3-Oxooctanoyl-[acp] + NADPH + H+ (R04536, EC 1.1.1.100). Catalysed by 3-oxoacyl-[acyl-carrier protein] reductase: KSP35_00980, fabG.
11. (3R)-3-Hydroxyoctanoyl-[acyl-carrier protein] <=> trans-Oct-2-enoyl-[acp]. (3R)-3-Hydroxyoctanoyl-[acyl-carrier protein] <=> trans-Oct-2-enoyl-[acp] + H2O (R04537, EC 4.2.1.59). Catalysed by 3-hydroxyacyl-[acyl-carrier-protein] dehydratase: fabZ.
12. trans-Oct-2-enoyl-[acp] <=> Octanoyl-[acp]. Octanoyl-[acp] + NADP+ <=> trans-Oct-2-enoyl-[acp] + NADPH + H+ (R04959, EC 1.3.1.104). Catalysed by enoyl-[acyl-carrier protein] reductase III: KSP35_11145.
13. Octanoyl-[acp] + Malonyl-[acyl-carrier protein] <=> 3-Oxodecanoyl-[acp]. Octanoyl-[acp] + Malonyl-[acyl-carrier protein] <=> 3-Oxodecanoyl-[acp] + CO2 + Acyl-carrier protein (R04960, EC 2.3.1.179). Catalysed by 3-oxoacyl-[acyl-carrier-protein] synthase II: fabF.
14. 3-Oxodecanoyl-[acp] <=> (3R)-3-Hydroxydecanoyl-[acyl-carrier protein]. (3R)-3-Hydroxydecanoyl-[acyl-carrier protein] + NADP+ <=> 3-Oxodecanoyl-[acp] + NADPH (R04534, EC 1.1.1.100). Catalysed by 3-oxoacyl-[acyl-carrier protein] reductase: KSP35_00980, fabG.
15. (3R)-3-Hydroxydecanoyl-[acyl-carrier protein] <=> trans-Dec-2-enoyl-[acp]. (3R)-3-Hydroxydecanoyl-[acyl-carrier protein] <=> trans-Dec-2-enoyl-[acp] + H2O (R04535, EC 4.2.1.59). Catalysed by 3-hydroxyacyl-[acyl-carrier-protein] dehydratase: fabZ.
16. trans-Dec-2-enoyl-[acp] <=> Decanoyl-[acp]. Decanoyl-[acp] + NADP+ <=> trans-Dec-2-enoyl-[acp] + NADPH + H+ (R04962, EC 1.3.1.104). Catalysed by enoyl-[acyl-carrier protein] reductase III: KSP35_11145.
17. Decanoyl-[acp] + Malonyl-[acyl-carrier protein] <=> 3-Oxododecanoyl-[acp]. Decanoyl-[acp] + Malonyl-[acyl-carrier protein] <=> 3-Oxododecanoyl-[acp] + CO2 + Acyl-carrier protein (R04963, EC 2.3.1.179). Catalysed by 3-oxoacyl-[acyl-carrier-protein] synthase II: fabF.
18. 3-Oxododecanoyl-[acp] <=> (3R)-3-Hydroxydodecanoyl-[acyl-carrier protein]. (3R)-3-Hydroxydodecanoyl-[acyl-carrier protein] + NADP+ <=> 3-Oxododecanoyl-[acp] + NADPH + H+ (R04964, EC 1.1.1.100). Catalysed by 3-oxoacyl-[acyl-carrier protein] reductase: KSP35_00980, fabG.
19. (3R)-3-Hydroxydodecanoyl-[acyl-carrier protein] <=> trans-Dodec-2-enoyl-[acp]. (3R)-3-Hydroxydodecanoyl-[acyl-carrier protein] <=> trans-Dodec-2-enoyl-[acp] + H2O (R04965, EC 4.2.1.59). Catalysed by 3-hydroxyacyl-[acyl-carrier-protein] dehydratase: fabZ.
20. trans-Dodec-2-enoyl-[acp] <=> Dodecanoyl-[acyl-carrier protein]. Dodecanoyl-[acyl-carrier protein] + NADP+ <=> trans-Dodec-2-enoyl-[acp] + NADPH + H+ (R04725, EC 1.3.1.104). Catalysed by enoyl-[acyl-carrier protein] reductase III: KSP35_11145.
21. Dodecanoyl-[acyl-carrier protein] + Malonyl-[acyl-carrier protein] <=> 3-Oxotetradecanoyl-[acp]. Dodecanoyl-[acyl-carrier protein] + Malonyl-[acyl-carrier protein] <=> 3-Oxotetradecanoyl-[acp] + CO2 + Acyl-carrier protein (R04726, EC 2.3.1.179). Catalysed by 3-oxoacyl-[acyl-carrier-protein] synthase II: fabF.
22. 3-Oxotetradecanoyl-[acp] <=> (3R)-3-Hydroxytetradecanoyl-[acyl-carrier protein]. (3R)-3-Hydroxytetradecanoyl-[acyl-carrier protein] + NADP+ <=> 3-Oxotetradecanoyl-[acp] + NADPH + H+ (R04566, EC 1.1.1.100). Catalysed by 3-oxoacyl-[acyl-carrier protein] reductase: KSP35_00980, fabG.
23. (3R)-3-Hydroxytetradecanoyl-[acyl-carrier protein] <=> trans-Tetradec-2-enoyl-[acp]. (3R)-3-Hydroxytetradecanoyl-[acyl-carrier protein] <=> trans-Tetradec-2-enoyl-[acp] + H2O (R04568, EC 4.2.1.59). Catalysed by 3-hydroxyacyl-[acyl-carrier-protein] dehydratase: fabZ.
24. trans-Tetradec-2-enoyl-[acp] <=> Tetradecanoyl-[acp]. Tetradecanoyl-[acp] + NADP+ <=> trans-Tetradec-2-enoyl-[acp] + NADPH + H+ (R04967, EC 1.3.1.104). Catalysed by enoyl-[acyl-carrier protein] reductase III: KSP35_11145.
25. Tetradecanoyl-[acp] + Malonyl-[acyl-carrier protein] <=> 3-Oxohexadecanoyl-[acp]. Tetradecanoyl-[acp] + Malonyl-[acyl-carrier protein] <=> 3-Oxohexadecanoyl-[acp] + CO2 + Acyl-carrier protein (R04968, EC 2.3.1.179). Catalysed by 3-oxoacyl-[acyl-carrier-protein] synthase II: fabF.
26. 3-Oxohexadecanoyl-[acp] <=> (3R)-3-Hydroxypalmitoyl-[acyl-carrier protein]. (3R)-3-Hydroxypalmitoyl-[acyl-carrier protein] + NADP+ <=> 3-Oxohexadecanoyl-[acp] + NADPH + H+ (R04543, EC 1.1.1.100). Catalysed by 3-oxoacyl-[acyl-carrier protein] reductase: KSP35_00980, fabG.
27. (3R)-3-Hydroxypalmitoyl-[acyl-carrier protein] <=> trans-Hexadec-2-enoyl-[acp]. (3R)-3-Hydroxypalmitoyl-[acyl-carrier protein] <=> trans-Hexadec-2-enoyl-[acp] + H2O (R04544, EC 4.2.1.59). Catalysed by 3-hydroxyacyl-[acyl-carrier-protein] dehydratase: fabZ.
28. trans-Hexadec-2-enoyl-[acp] <=> Hexadecanoyl-[acp]. Hexadecanoyl-[acp] + NADP+ <=> trans-Hexadec-2-enoyl-[acp] + NADPH + H+ (R04970, EC 1.3.1.104). Catalysed by enoyl-[acyl-carrier protein] reductase III: KSP35_11145.

## Valine/isoleucine biosynthesis, pyruvate => valine / 2-oxobutanoate => isoleucine (module M00019, complete in this genome)
1. Pyruvate <=> (S)-2-Acetolactate. (S)-2-Acetolactate + CO2 <=> 2 Pyruvate (R00226, EC 2.2.1.6). Catalysed by acetolactate synthase I/II/III large subunit: KSP35_10085, KSP35_14440; acetolactate synthase I/III small subunit: ilvN (KSP35_10080).
2. (S)-2-Acetolactate <=> 3-Hydroxy-3-methyl-2-oxobutanoic acid (R05071, EC 1.1.1.86). Catalysed by ketol-acid reductoisomerase: ilvC (KSP35_10075).
3. 3-Hydroxy-3-methyl-2-oxobutanoic acid => (R)-2,3-Dihydroxy-3-methylbutanoate. (R)-2,3-Dihydroxy-3-methylbutanoate + NADP+ <=> 3-Hydroxy-3-methyl-2-oxobutanoic acid + NADPH + H+ (R04440, EC 1.1.1.86). Catalysed by ketol-acid reductoisomerase: ilvC.
  Alternative to steps 2-3: (S)-2-Acetolactate => (R)-2,3-Dihydroxy-3-methylbutanoate. (R)-2,3-Dihydroxy-3-methylbutanoate + NADP+ <=> (S)-2-Acetolactate + NADPH + H+ (R04439, EC 1.1.1.86). Catalysed by ketol-acid reductoisomerase: ilvC.
4. (R)-2,3-Dihydroxy-3-methylbutanoate <=> 3-Methyl-2-oxobutanoic acid. (R)-2,3-Dihydroxy-3-methylbutanoate <=> 3-Methyl-2-oxobutanoic acid + H2O (R04441, EC 4.2.1.9). Catalysed by dihydroxy-acid dehydratase: ilvD (KSP35_11800), ilvD (KSP35_13490).
5. 3-Methyl-2-oxobutanoic acid <=> L-Valine. L-Valine + 2-Oxoglutarate <=> 3-Methyl-2-oxobutanoic acid + L-Glutamate (R01214, EC 2.6.1.42). Catalysed by branched-chain amino acid aminotransferase: KSP35_00800, KSP35_09970.
6. New starting compound: 2-Oxobutanoate <=> (S)-2-Aceto-2-hydroxybutanoate. Pyruvate + 2-Oxobutanoate <=> (S)-2-Aceto-2-hydroxybutanoate + CO2 (R08648, EC 2.2.1.6). Catalysed by acetolactate synthase I/II/III large subunit: KSP35_10085, KSP35_14440; acetolactate synthase I/III small subunit: ilvN.
7. (S)-2-Aceto-2-hydroxybutanoate <=> (R)-3-Hydroxy-3-methyl-2-oxopentanoate (R05069, EC 1.1.1.86). Catalysed by ketol-acid reductoisomerase: ilvC.
8. (R)-3-Hydroxy-3-methyl-2-oxopentanoate => (R)-2,3-Dihydroxy-3-methylpentanoate. (R)-2,3-Dihydroxy-3-methylpentanoate + NADP+ <=> (R)-3-Hydroxy-3-methyl-2-oxopentanoate + NADPH + H+ (R05068, EC 1.1.1.86). Catalysed by ketol-acid reductoisomerase: ilvC.
9. (R)-2,3-Dihydroxy-3-methylpentanoate <=> (S)-3-Methyl-2-oxopentanoic acid. (R)-2,3-Dihydroxy-3-methylpentanoate <=> (S)-3-Methyl-2-oxopentanoic acid + H2O (R05070, EC 4.2.1.9). Catalysed by dihydroxy-acid dehydratase: ilvD.
10. (S)-3-Methyl-2-oxopentanoic acid <=> L-Isoleucine. L-Isoleucine + 2-Oxoglutarate <=> (S)-3-Methyl-2-oxopentanoic acid + L-Glutamate (R02199, EC 2.6.1.42). Catalysed by branched-chain amino acid aminotransferase: KSP35_00800, KSP35_09970.

## Cobalamin biosynthesis, cobyrinate a,c-diamide => cobalamin (module M00122, complete in this genome)
1. Cob(II)yrinate a,c diamide <=> Adenosyl cobyrinate a,c diamide. 2 ATP + 2 Cob(II)yrinate a,c diamide + [Reduced NADPH---hemoprotein reductase] <=> 2 Triphosphate + 2 Adenosyl cobyrinate a,c diamide + [Oxidized NADPH---hemoprotein reductase] (R12184, EC 2.5.1.17). Catalysed by cob(I)alamin adenosyltransferase: KSP35_00410; cob(I)alamin adenosyltransferase: cobO (KSP35_12305).
2. Adenosyl cobyrinate a,c diamide <=> Adenosyl cobyrinate hexaamide. Adenosyl cobyrinate a,c diamide + 4 L-Glutamine + 4 ATP + 4 H2O <=> Adenosyl cobyrinate hexaamide + 4 L-Glutamate + 4 Orthophosphate + 4 ADP (R05225, EC 6.3.5.10). Catalysed by adenosylcobyric acid synthase: KSP35_12340.
3. Adenosyl cobyrinate hexaamide <=> Adenosyl cobinamide. ATP + Adenosyl cobyrinate hexaamide + (R)-1-Aminopropan-2-ol <=> ADP + Orthophosphate + Adenosyl cobinamide (R07302, EC 6.3.1.10). Catalysed by adenosylcobinamide-phosphate synthase: KSP35_12330.
4. Adenosyl cobinamide <=> Adenosyl cobinamide phosphate. Adenosyl cobinamide + ATP <=> Adenosyl cobinamide phosphate + ADP (R05221, EC 2.7.1.156). Catalysed by adenosylcobinamide kinase / adenosylcobinamide-phosphate guanylyltransferase: KSP35_12320. Alternatively: Adenosyl cobinamide + GTP <=> Adenosyl cobinamide phosphate + GDP (R06558, EC 2.7.1.156). Catalysed by adenosylcobinamide kinase / adenosylcobinamide-phosphate guanylyltransferase: KSP35_12320.
  Alternative to steps 3-4: Adenosyl cobyrinate hexaamide <=> Adenosyl cobinamide phosphate. Adenosyl cobyrinate hexaamide + D-1-Aminopropan-2-ol O-phosphate + ATP <=> Adenosyl cobinamide phosphate + ADP + Orthophosphate (R06529, EC 6.3.1.10). Catalysed by adenosylcobinamide-phosphate synthase: KSP35_12330.
5. Adenosyl cobinamide phosphate <=> Adenosine-GDP-cobinamide. Adenosyl cobinamide phosphate + GTP <=> Adenosine-GDP-cobinamide + Diphosphate (R05222, EC 2.7.7.62). Catalysed by adenosylcobinamide kinase / adenosylcobinamide-phosphate guanylyltransferase: KSP35_12320.
6. New starting compound: Dimethylbenzimidazole <=> N1-(5-Phospho-alpha-D-ribosyl)-5,6-dimethylbenzimidazole. Nicotinate D-ribonucleotide + Dimethylbenzimidazole <=> Nicotinate + N1-(5-Phospho-alpha-D-ribosyl)-5,6-dimethylbenzimidazole + H+ (R04148, EC 2.4.2.21). Catalysed by nicotinate-nucleotide--dimethylbenzimidazole phosphoribosyltransferase: KSP35_09825, cobT (KSP35_12345).
7. N1-(5-Phospho-alpha-D-ribosyl)-5,6-dimethylbenzimidazole <=> alpha-Ribazole. N1-(5-Phospho-alpha-D-ribosyl)-5,6-dimethylbenzimidazole + H2O <=> alpha-Ribazole + Orthophosphate (R04594, EC 3.1.3.73). Catalysed by ribonuclease H / adenosylcobalamin/alpha-ribazole phosphatase: KSP35_11820.
8. Adenosine-GDP-cobinamide + alpha-Ribazole <=> Cobamide coenzyme. Cobamide coenzyme + GMP <=> Adenosine-GDP-cobinamide + alpha-Ribazole (R05223, EC 2.7.8.26). Catalysed by adenosylcobinamide-GDP ribazoletransferase: KSP35_12325.

## Heme biosynthesis, bacteria, glutamyl-tRNA => coproporphyrin III => heme (module M00926, complete in this genome)
1. L-Glutamyl-tRNA(Glu) <=> (S)-4-Amino-5-oxopentanoate. L-Glutamyl-tRNA(Glu) + NADPH + H+ <=> (S)-4-Amino-5-oxopentanoate + tRNA(Glu) + NADP+ (R04109, EC 1.2.1.70). Catalysed by glutamyl-tRNA reductase: hemA (KSP35_17535).
2. (S)-4-Amino-5-oxopentanoate <=> 5-Aminolevulinate. 5-Aminolevulinate <=> (S)-4-Amino-5-oxopentanoate (R02272, EC 5.4.3.8). Catalysed by glutamate-1-semialdehyde 2,1-aminomutase: KSP35_11225, hemL (KSP35_17595).
3. 5-Aminolevulinate <=> Porphobilinogen. 2 5-Aminolevulinate <=> Porphobilinogen + 2 H2O (R00036, EC 4.2.1.24). Catalysed by porphobilinogen synthase: hemB (KSP35_17590).
4. Porphobilinogen <=> Hydroxymethylbilane. 4 Porphobilinogen + H2O <=> Hydroxymethylbilane + 4 Ammonia (R00084, EC 2.5.1.61). Catalysed by hydroxymethylbilane synthase: KSP35_17545.
5. Hydroxymethylbilane <=> Uroporphyrinogen III. Hydroxymethylbilane <=> Uroporphyrinogen III + H2O (R03165, EC 4.2.1.75). Catalysed by uroporphyrinogen III methyltransferase / synthase: cobA (KSP35_17555).
6. Uroporphyrinogen III <=> Coproporphyrinogen III. Uroporphyrinogen III <=> Coproporphyrinogen III + 4 CO2 (R03197, EC 4.1.1.37). Catalysed by uroporphyrinogen decarboxylase: hemE (KSP35_11690).
7. Coproporphyrinogen III <=> Coproporphyrin III. Coproporphyrinogen III + 3 Oxygen <=> Coproporphyrin III + 3 Hydrogen peroxide (R04178, EC 1.3.3.15). Catalysed by protoporphyrinogen/coproporphyrinogen III oxidase: hemG (KSP35_11700).
8. Coproporphyrin III <=> Fe-coproporphyrin III. Fe-coproporphyrin III + 2 H+ <=> Coproporphyrin III + Fe2+ (R11329, EC 4.99.1.9). Catalysed by protoporphyrin/coproporphyrin ferrochelatase: hemH (KSP35_11695).
9. Fe-coproporphyrin III <=> Heme. Fe-coproporphyrin III + 2 Hydrogen peroxide <=> Heme + 2 CO2 + 4 H2O (R11522, EC 1.3.98.5). Catalysed by hydrogen peroxide-dependent heme synthase: KSP35_12025.

## Siroheme biosynthesis, glutamyl-tRNA => siroheme (module M00846, complete in this genome)
1. L-Glutamyl-tRNA(Glu) <=> (S)-4-Amino-5-oxopentanoate. Reaction R04109 (hemA), as in step 1 of module M00926.
2. (S)-4-Amino-5-oxopentanoate <=> 5-Aminolevulinate. Reaction R02272 (KSP35_11225, hemL), as in step 2 of module M00926.
3. 5-Aminolevulinate <=> Porphobilinogen. Reaction R00036 (hemB), as in step 3 of module M00926.
4. Porphobilinogen <=> Hydroxymethylbilane. Reaction R00084 (KSP35_17545), as in step 4 of module M00926.
5. Hydroxymethylbilane <=> Uroporphyrinogen III. Reaction R03165 (cobA), as in step 5 of module M00926.
6. Uroporphyrinogen III <=> Precorrin 2. 2 S-Adenosyl-L-methionine + Uroporphyrinogen III <=> 2 S-Adenosyl-L-homocysteine + Precorrin 2 (R03194, EC 2.1.1.107). Catalysed by uroporphyrin-III C-methyltransferase: KSP35_12240, KSP35_12260; uroporphyrinogen III methyltransferase / synthase: cobA.
7. Precorrin 2 <=> Sirohydrochlorin. Precorrin 2 + NAD+ <=> Sirohydrochlorin + NADH + H+ (R03947, EC 1.3.1.76). Catalysed by precorrin-2 dehydrogenase: KSP35_17530.
8. Sirohydrochlorin <=> Siroheme. Siroheme + 2 H+ <=> Fe2+ + Sirohydrochlorin (R02864, EC 4.99.1.4). Catalysed by sirohydrochlorin ferrochelatase: KSP35_15125.

## Citrate cycle, first carbon oxidation, oxaloacetate => 2-oxoglutarate (module M00010, complete in this genome)
1. Oxaloacetate + Acetyl-CoA <=> Citrate. Citrate + CoA <=> Acetyl-CoA + H2O + Oxaloacetate (R00351, EC 2.3.3.1). Catalysed by citrate synthase: KSP35_04950, KSP35_08880.
2. Citrate <=> Isocitrate. Citrate <=> cis-Aconitate + H2O (R01325, EC 4.2.1.3). Catalysed by aconitate hydratase A / 2-methylisocitrate dehydratase: KSP35_04910. Then: Isocitrate <=> cis-Aconitate + H2O (R01900, EC 4.2.1.3). Catalysed by aconitate hydratase A / 2-methylisocitrate dehydratase: KSP35_04910. Alternatively: Citrate <=> Isocitrate (R01324, EC 4.2.1.3). Catalysed by aconitate hydratase A / 2-methylisocitrate dehydratase: KSP35_04910.
3. Isocitrate <=> 2-Oxoglutarate. Isocitrate + NADP+ <=> Oxalosuccinate + NADPH + H+ (R01899, EC 1.1.1.42). Catalysed by isocitrate dehydrogenase: KSP35_18940. Then: Oxalosuccinate <=> 2-Oxoglutarate + CO2 (R00268, EC 1.1.1.42). Catalysed by isocitrate dehydrogenase: KSP35_18940. Alternatively: Isocitrate + NADP+ <=> 2-Oxoglutarate + CO2 + NADPH + H+ (R00267, EC 1.1.1.42). Catalysed by isocitrate dehydrogenase: KSP35_18940.

## Glycolysis, core module involving three-carbon compounds (module M00002, complete in this genome)
1. Glycerone phosphate <=> D-Glyceraldehyde 3-phosphate. D-Glyceraldehyde 3-phosphate <=> Glycerone phosphate (R01015, EC 5.3.1.1). Catalysed by triosephosphate isomerase (TIM): tpiA (KSP35_02410).
2. D-Glyceraldehyde 3-phosphate <=> 3-Phospho-D-glyceroyl phosphate. D-Glyceraldehyde 3-phosphate + Orthophosphate + NAD+ <=> 3-Phospho-D-glyceroyl phosphate + NADH + H+ (R01061, EC 1.2.1.12). Catalysed by glyceraldehyde 3-phosphate dehydrogenase (phosphorylating): gap (KSP35_02400).
3. 3-Phospho-D-glyceroyl phosphate <=> 3-Phospho-D-glycerate. ATP + 3-Phospho-D-glycerate <=> ADP + 3-Phospho-D-glyceroyl phosphate (R01512, EC 2.7.2.3). Catalysed by phosphoglycerate kinase: KSP35_02405.
4. 3-Phospho-D-glycerate <=> 2-Phospho-D-glycerate. 2-Phospho-D-glycerate <=> 3-Phospho-D-glycerate (R01518, EC 5.4.2.11). Catalysed by 2,3-bisphosphoglycerate-dependent phosphoglycerate mutase: gpmA (KSP35_16290); 2,3-bisphosphoglycerate-dependent phosphoglycerate mutase: KSP35_04515, KSP35_19115.
5. 2-Phospho-D-glycerate <=> Phosphoenolpyruvate. 2-Phospho-D-glycerate <=> Phosphoenolpyruvate + H2O (R00658, EC 4.2.1.11). Catalysed by enolase 1/2/3: eno (KSP35_22340).
6. Phosphoenolpyruvate <=> Pyruvate. ATP + Pyruvate <=> ADP + Phosphoenolpyruvate (R00200, EC 2.7.1.40). Catalysed by pyruvate kinase: pyk (KSP35_01060).

## Threonine biosynthesis, aspartate => homoserine => threonine (module M00018, complete in this genome)
1. L-Aspartate <=> 4-Phospho-L-aspartate. ATP + L-Aspartate <=> ADP + 4-Phospho-L-aspartate (R00480, EC 2.7.2.4). Catalysed by aspartate kinase: KSP35_16965.
2. 4-Phospho-L-aspartate <=> L-Aspartate 4-semialdehyde. L-Aspartate 4-semialdehyde + Orthophosphate + NADP+ <=> 4-Phospho-L-aspartate + NADPH + H+ (R02291, EC 1.2.1.11). Catalysed by aspartate-semialdehyde dehydrogenase: KSP35_16975.
3. L-Aspartate 4-semialdehyde <=> L-Homoserine. L-Homoserine + NAD+ <=> L-Aspartate 4-semialdehyde + NADH + H+ (R01773, EC 1.1.1.3). Catalysed by homoserine dehydrogenase: KSP35_10610. Alternatively: L-Homoserine + NADP+ <=> L-Aspartate 4-semialdehyde + NADPH + H+ (R01775, EC 1.1.1.3). Catalysed by homoserine dehydrogenase: KSP35_10610.
4. L-Homoserine <=> O-Phospho-L-homoserine. ATP + L-Homoserine <=> ADP + O-Phospho-L-homoserine (R01771, EC 2.7.1.39). Catalysed by phosphoserine / homoserine phosphotransferase: thrH (KSP35_10560).
5. O-Phospho-L-homoserine <=> L-Threonine. O-Phospho-L-homoserine + H2O <=> L-Threonine + Orthophosphate (R01466, EC 4.2.3.1). Catalysed by threonine synthase: thrC (KSP35_10605).

## Ornithine biosynthesis, glutamate => ornithine (module M00028, complete in this genome)
1. L-Glutamate <=> N-Acetyl-L-glutamate. Acetyl-CoA + L-Glutamate <=> CoA + N-Acetyl-L-glutamate (R00259, EC 2.3.1.1). Catalysed by glutamate N-acetyltransferase / amino-acid N-acetyltransferase: argJ (KSP35_03600); amino-acid N-acetyltransferase: KSP35_09600; N-acetylglutamate synthase: KSP35_07115.
2. N-Acetyl-L-glutamate <=> N-Acetyl-L-glutamate 5-phosphate. ATP + N-Acetyl-L-glutamate <=> ADP + N-Acetyl-L-glutamate 5-phosphate (R02649, EC 2.7.2.8). Catalysed by acetylglutamate kinase: argB (KSP35_03615).
3. N-Acetyl-L-glutamate 5-phosphate <=> N-Acetyl-L-glutamate 5-semialdehyde. N-Acetyl-L-glutamate 5-semialdehyde + Orthophosphate + NADP+ <=> N-Acetyl-L-glutamate 5-phosphate + NADPH + H+ (R03443, EC 1.2.1.38). Catalysed by N-acetyl-gamma-glutamyl-phosphate reductase: argC (KSP35_03595).
4. N-Acetyl-L-glutamate 5-semialdehyde <=> N-Acetylornithine. N-Acetylornithine + 2-Oxoglutarate <=> N-Acetyl-L-glutamate 5-semialdehyde + L-Glutamate (R02283, EC 2.6.1.11). Catalysed by acetylornithine/N-succinyldiaminopimelate aminotransferase: KSP35_03620.
5. N-Acetylornithine <=> L-Ornithine. N-Acetylornithine + L-Glutamate <=> L-Ornithine + N-Acetyl-L-glutamate (R02282, EC 2.3.1.35). Catalysed by glutamate N-acetyltransferase / amino-acid N-acetyltransferase: argJ.

## Pyrimidine ribonucleotide biosynthesis, UMP => UDP/UTP,CDP/CTP (module M00052, complete in this genome)
1. UMP <=> UDP. ATP + UMP <=> ADP + UDP (R00158, EC 2.7.4.22). Catalysed by uridylate kinase: pyrH (KSP35_07380).
2. UDP <=> UTP. ATP + UDP <=> ADP + UTP (R00156, EC 2.7.4.6). Catalysed by nucleoside-diphosphate kinase: ndk (KSP35_08025).
3. UTP <=> CTP. ATP + UTP + Ammonia <=> ADP + Orthophosphate + CTP (R00571, EC 6.3.4.2). Catalysed by CTP synthase: KSP35_04195. Alternatively: ATP + UTP + L-Glutamine + H2O <=> ADP + Orthophosphate + CTP + L-Glutamate (R00573, EC 6.3.4.2). Catalysed by CTP synthase: KSP35_04195.
4. CTP <=> CDP. ATP + CDP <=> ADP + CTP (R00570, EC 2.7.4.6). Catalysed by nucleoside-diphosphate kinase: ndk.

## Pentose phosphate pathway, oxidative phase, glucose-6P => ribulose-5P (module M00006, complete in this genome)
1. beta-D-Glucose 6-phosphate <=> D-Glucono-1,5-lactone 6-phosphate. beta-D-Glucose 6-phosphate + NADP+ <=> D-Glucono-1,5-lactone 6-phosphate + NADPH + H+ (R02736, EC 1.1.1.363, 1.1.1.49). Catalysed by glucose-6-phosphate 1-dehydrogenase: zwf (KSP35_17620), zwf (KSP35_20760). Alternatively: beta-D-Glucose 6-phosphate + NAD+ <=> D-Glucono-1,5-lactone 6-phosphate + NADH + H+ (R10907, EC 1.1.1.363). Catalysed by glucose-6-phosphate 1-dehydrogenase: zwf.
2. D-Glucono-1,5-lactone 6-phosphate <=> 6-Phospho-D-gluconate. D-Glucono-1,5-lactone 6-phosphate + H2O <=> 6-Phospho-D-gluconate (R02035, EC 3.1.1.31). Catalysed by 6-phosphogluconolactonase: pgl (KSP35_04410).
3. 6-Phospho-D-gluconate <=> D-Ribulose 5-phosphate. 6-Phospho-D-gluconate + NADP+ <=> D-Ribulose 5-phosphate + CO2 + NADPH + H+ (R01528, EC 1.1.1.44). Catalysed by 6-phosphogluconate dehydrogenase: gnd (KSP35_17615). Alternatively: 6-Phospho-D-gluconate + NAD+ <=> D-Ribulose 5-phosphate + CO2 + NADH + H+ (R10221, EC 1.1.1.343). Catalysed by 6-phosphogluconate dehydrogenase: gnd.

## NAD biosynthesis, aspartate => quinolinate => NAD (module M00115, complete in this genome)
1. L-Aspartate <=> Iminoaspartate. L-Aspartate + Oxygen <=> Iminoaspartate + Hydrogen peroxide (R00481, EC 1.4.3.16). Catalysed by L-aspartate oxidase: nadB (KSP35_12705).
2. Iminoaspartate <=> Quinolinate. Quinolinate + 2 H2O + Orthophosphate <=> Iminoaspartate + Glycerone phosphate (R04292, EC 2.5.1.72). Catalysed by quinolinate synthase: nadA (KSP35_02355).
3. Quinolinate <=> Nicotinate D-ribonucleotide. Nicotinate D-ribonucleotide + Diphosphate + CO2 <=> Quinolinate + 5-Phospho-alpha-D-ribose 1-diphosphate (R03348, EC 2.4.2.19). Catalysed by nicotinate-nucleotide pyrophosphorylase (carboxylating): KSP35_12695.
4. Nicotinate D-ribonucleotide <=> Deamino-NAD+. ATP + Nicotinate D-ribonucleotide <=> Diphosphate + Deamino-NAD+ (R03005, EC 2.7.7.18). Catalysed by nicotinate-nucleotide adenylyltransferase: nadD (KSP35_07800), KSP35_11585.
5. Deamino-NAD+ <=> NAD+. ATP + Deamino-NAD+ + L-Glutamine + H2O <=> AMP + Diphosphate + NAD+ + L-Glutamate (R00257, EC 6.3.5.1). Catalysed by NAD+ synthase (glutamine-hydrolysing): KSP35_17225.

## Pantothenate biosynthesis, valine/L-aspartate => pantothenate (module M00119, complete in this genome)
1. L-Valine <=> 3-Methyl-2-oxobutanoic acid. Reaction R01214 (KSP35_00800, KSP35_09970), as in step 5 of module M00019.
2. 3-Methyl-2-oxobutanoic acid <=> 2-Dehydropantoate. 5,10-Methylenetetrahydrofolate + 3-Methyl-2-oxobutanoic acid + H2O <=> Tetrahydrofolate + 2-Dehydropantoate (R01226, EC 2.1.2.11). Catalysed by 3-methyl-2-oxobutanoate hydroxymethyltransferase: panB (KSP35_15900).
3. 2-Dehydropantoate <=> (R)-Pantoate. (R)-Pantoate + NADP+ <=> 2-Dehydropantoate + NADPH + H+ (R02472, EC 1.1.1.169). Catalysed by 2-dehydropantoate 2-reductase: KSP35_23120.
4. New starting compound: L-Aspartate <=> beta-Alanine. L-Aspartate <=> beta-Alanine + CO2 (R00489, EC 4.1.1.11, 4.1.1.15). Catalysed by aspartate 1-decarboxylase: KSP35_12710; glutamate decarboxylase: KSP35_12080.
5. (R)-Pantoate + beta-Alanine <=> Pantothenate. ATP + (R)-Pantoate + beta-Alanine <=> AMP + Diphosphate + Pantothenate (R02473, EC 6.3.2.1). Catalysed by pantoate--beta-alanine ligase: panC (KSP35_12715).

## Coenzyme A biosynthesis, pantothenate => CoA (module M00120, complete in this genome)
1. Pantothenate <=> D-4'-Phosphopantothenate. ATP + Pantothenate <=> ADP + D-4'-Phosphopantothenate (R03018, EC 2.7.1.33). Catalysed by type I pantothenate kinase: coaA (KSP35_23415); type III pantothenate kinase: KSP35_12685.
2. D-4'-Phosphopantothenate <=> (R)-4'-Phosphopantothenoyl-L-cysteine. CTP + D-4'-Phosphopantothenate + L-Cysteine <=> CMP + Diphosphate + (R)-4'-Phosphopantothenoyl-L-cysteine (R04231, EC 6.3.2.5). Catalysed by phosphopantothenoylcysteine decarboxylase / phosphopantothenate---cysteine ligase: coaBC (KSP35_03395).
3. (R)-4'-Phosphopantothenoyl-L-cysteine <=> Pantetheine 4'-phosphate. (R)-4'-Phosphopantothenoyl-L-cysteine <=> Pantetheine 4'-phosphate + CO2 (R03269, EC 4.1.1.36). Catalysed by phosphopantothenoylcysteine decarboxylase / phosphopantothenate---cysteine ligase: coaBC.
4. Pantetheine 4'-phosphate <=> Dephospho-CoA. ATP + Pantetheine 4'-phosphate <=> Diphosphate + Dephospho-CoA (R03035, EC 2.7.7.3). Catalysed by pantetheine-phosphate adenylyltransferase: coaD (KSP35_07605).
5. Dephospho-CoA <=> CoA. ATP + Dephospho-CoA <=> ADP + CoA (R00130, EC 2.7.1.24). Catalysed by dephospho-CoA kinase: coaE (KSP35_02270).

## Biotin biosynthesis, pimeloyl-ACP/CoA => biotin (module M00123, complete in this genome)
1. Pimeloyl-[acyl-carrier protein] <=> 8-Amino-7-oxononanoate. Pimeloyl-[acyl-carrier protein] + L-Alanine <=> 8-Amino-7-oxononanoate + Acyl-carrier protein + CO2 (R10124, EC 2.3.1.47). Catalysed by 8-amino-7-oxononanoate synthase: KSP35_19390.
2. New starting compound: Pimeloyl-CoA <=> 8-Amino-7-oxononanoate. Pimeloyl-CoA + L-Alanine <=> 8-Amino-7-oxononanoate + CoA + CO2 (R03210, EC 2.3.1.47). Catalysed by 8-amino-7-oxononanoate synthase: KSP35_19390.
3. 8-Amino-7-oxononanoate <=> 7,8-Diaminononanoate. S-Adenosyl-L-methionine + 8-Amino-7-oxononanoate <=> S-Adenosyl-4-methylthio-2-oxobutanoate + 7,8-Diaminononanoate (R03231, EC 2.6.1.62). Catalysed by adenosylmethionine---8-amino-7-oxononanoate aminotransferase: bioA (KSP35_19395).
4. 7,8-Diaminononanoate <=> Dethiobiotin. ATP + 7,8-Diaminononanoate + CO2 <=> ADP + Orthophosphate + Dethiobiotin (R03182, EC 6.3.3.3). Catalysed by dethiobiotin synthetase: KSP35_19385.
5. Dethiobiotin <=> Biotin. Dethiobiotin + Sulfur donor + 2 S-Adenosyl-L-methionine + 2 e- + 2 H+ <=> Biotin + 2 L-Methionine + 2 5'-Deoxyadenosine (R01078, EC 2.8.1.6). Catalysed by biotin synthase: bioB (KSP35_09005).

## Molybdenum cofactor biosynthesis, GTP => molybdenum cofactor (module M00880, complete in this genome)
1. GTP <=> (8S)-3',8-Cyclo-7,8-dihydroguanosine 5'-triphosphate. GTP + S-Adenosyl-L-methionine + Reduced acceptor <=> (8S)-3',8-Cyclo-7,8-dihydroguanosine 5'-triphosphate + 5'-Deoxyadenosine + L-Methionine + Acceptor (R09394, EC 4.1.99.22). Catalysed by GTP 3',8-cyclase: moaA (KSP35_11000).
2. (8S)-3',8-Cyclo-7,8-dihydroguanosine 5'-triphosphate <=> Precursor Z. (8S)-3',8-Cyclo-7,8-dihydroguanosine 5'-triphosphate + H2O <=> Precursor Z + Diphosphate (R11372, EC 4.6.1.17). Catalysed by cyclic pyranopterin monophosphate synthase: moaC (KSP35_10995).
3. Precursor Z <=> Molybdopterin. Precursor Z + 2 Thiocarboxy-[sulfur-carrier protein] <=> Molybdopterin + 2 Sulfur-carrier protein (R09395, EC 2.8.1.12). Catalysed by molybdopterin synthase catalytic subunit: KSP35_19345.
4. Molybdopterin <=> Adenylated molybdopterin. ATP + Molybdopterin <=> Diphosphate + Adenylated molybdopterin (R09726, EC 2.7.7.75). Catalysed by molybdopterin adenylyltransferase: KSP35_03430.
5. Adenylated molybdopterin <=> Molybdoenzyme molybdenum cofactor. Adenylated molybdopterin + Molybdate <=> Molybdoenzyme molybdenum cofactor + AMP + H2O (R09735, EC 2.10.1.1). Catalysed by molybdopterin molybdotransferase: KSP35_11005.

## GABA (gamma-Aminobutyrate) shunt (module M00027, complete in this genome)
1. L-Glutamate <=> 4-Aminobutanoate. L-Glutamate <=> 4-Aminobutanoate + CO2 (R00261, EC 4.1.1.15). Catalysed by glutamate decarboxylase: KSP35_12080.
2. 4-Aminobutanoate <=> Succinate semialdehyde. 4-Aminobutanoate + 2-Oxoglutarate <=> Succinate semialdehyde + L-Glutamate (R01648, EC 2.6.1.19). Catalysed by 4-aminobutyrate aminotransferase: KSP35_02960; 4-aminobutyrate aminotransferase / (S)-3-amino-2-methylpropionate transaminase / 5-aminovalerate transaminase: gabT (KSP35_00290).
3. Succinate semialdehyde <=> Succinate. Succinate semialdehyde + NAD+ + H2O <=> Succinate + NADH + H+ (R00713, EC 1.2.1.16). Catalysed by succinate-semialdehyde dehydrogenase / glutarate-semialdehyde dehydrogenase: KSP35_16010. Alternatively: Succinate semialdehyde + NADP+ + H2O <=> Succinate + NADPH + H+ (R00714, EC 1.2.1.16, 1.2.1.79). Catalysed by succinate-semialdehyde dehydrogenase / glutarate-semialdehyde dehydrogenase: KSP35_16010.

## Methionine degradation (module M00035, complete in this genome)
1. L-Methionine <=> S-Adenosyl-L-methionine. Orthophosphate + Diphosphate + S-Adenosyl-L-methionine <=> ATP + L-Methionine + H2O (R00177, EC 2.5.1.6). Catalysed by S-adenosylmethionine synthetase: metK (KSP35_03400).
2. S-Adenosyl-L-methionine <=> S-Adenosyl-L-homocysteine. S-Adenosyl-L-methionine + DNA cytosine <=> S-Adenosyl-L-homocysteine + 5-Methylcytosine in DNA (R04858, EC 2.1.1.37). Catalysed by DNA (cytosine-5)-methyltransferase 1: dcm (KSP35_02450).
3. S-Adenosyl-L-homocysteine <=> L-Homocysteine. S-Adenosyl-L-homocysteine + H2O <=> Adenosine + L-Homocysteine (R00192, EC 3.13.2.1). Catalysed by adenosylhomocysteinase: ahcY (KSP35_08485).
4. L-Serine + L-Homocysteine <=> L-Cystathionine. L-Serine + L-Homocysteine <=> L-Cystathionine + H2O (R01290, EC 4.2.1.22). Catalysed by cystathionine beta-synthase: KSP35_11125.

## Adenine ribonucleotide biosynthesis, IMP => ADP,ATP (module M00049, complete in this genome)
1. IMP <=> N6-(1,2-Dicarboxyethyl)-AMP. GTP + IMP + L-Aspartate <=> GDP + Orthophosphate + N6-(1,2-Dicarboxyethyl)-AMP (R01135, EC 6.3.4.4). Catalysed by adenylosuccinate synthase: KSP35_16375.
